Carotenoid biosynthesis in an organism or community that the file does not name
Subsystem of target_model_Cluster34_linaridin_t1pks (kaist-sbml/gem), a genome-scale metabolic model of an organism or community that the file does not name. It holds 3 reactions and 1 gene.

reaction | equation | compartment | EC | gene rule | PMID
R07270: prephytoene diphosphate:geranylgeranyl-diphosphate geranylgeranyltransferase | Diphosphate + all-trans-Phytoene <-> Prephytoene | cytoplasm | - | SAP1_RS05640 | -
R02065: geranylgeranyl-diphosphate:geranylgeranyl-diphosphate geranylgeranyltransferase | Prephytoene + Diphosphate <-> 2 Geranylgeranyl diphosphate | cytoplasm | - | SAP1_RS05640 | -
R04218: prephytoene diphosphate:geranylgeranyl-diphosphate geranylgeranyltransferase | Diphosphate + 15-cis-Phytoene <-> Prephytoene | cytoplasm | - | SAP1_RS05640 | -